Pathway: Carbon metabolism - Allobosea sp. RAC05
KEGG pathway bos01200
Organism: Allobosea sp. RAC05 (Prokaryotes > Bacteria > Alphaproteobacteria > Allobosea)
Projected from a reference pathway through KEGG orthologs, so not all of it need apply to this organism.
Class: Pathway map

Pentose phosphate pathway (Pentose phosphate cycle) (module M00004, complete in this genome)
1) beta-D-Glucose 6-phosphate => D-Glucono-1,5-lactone 6-phosphate. beta-D-Glucose 6-phosphate + NADP+ <=> D-Glucono-1,5-lactone 6-phosphate + NADPH + H+ (R02736, EC 1.1.1.363, 1.1.1.49). Catalysed by glucose-6-phosphate 1-dehydrogenase: zwf (BSY19_1427). Alternatively: beta-D-Glucose 6-phosphate + NAD+ <=> D-Glucono-1,5-lactone 6-phosphate + NADH + H+ (R10907, EC 1.1.1.363). Catalysed by glucose-6-phosphate 1-dehydrogenase: zwf.
2) D-Glucono-1,5-lactone 6-phosphate => 6-Phospho-D-gluconate. D-Glucono-1,5-lactone 6-phosphate + H2O <=> 6-Phospho-D-gluconate (R02035, EC 3.1.1.31). Catalysed by 6-phosphogluconolactonase: BSY19_1428; 6-phosphogluconolactonase: BSY19_2088.
3) 6-Phospho-D-gluconate => D-Ribulose 5-phosphate. 6-Phospho-D-gluconate + NADP+ <=> D-Ribulose 5-phosphate + CO2 + NADPH + H+ (R01528, EC 1.1.1.44). Catalysed by 6-phosphogluconate dehydrogenase: gnd (BSY19_2380). Alternatively: 6-Phospho-D-gluconate + NAD+ <=> D-Ribulose 5-phosphate + CO2 + NADH + H+ (R10221, EC 1.1.1.343). Catalysed by 6-phosphogluconate dehydrogenase: gnd.
4) D-Ribulose 5-phosphate <=> D-Xylulose 5-phosphate (R01529, EC 5.1.3.1). Catalysed by ribulose-phosphate 3-epimerase: rpe (BSY19_3334).
5) From the product of step 3: D-Ribulose 5-phosphate <=> D-Ribose 5-phosphate. D-Ribose 5-phosphate <=> D-Ribulose 5-phosphate (R01056, EC 5.3.1.6). Catalysed by ribose 5-phosphate isomerase A: rpiA (BSY19_1961).
6) D-Ribose 5-phosphate + D-Xylulose 5-phosphate <=> Sedoheptulose 7-phosphate + D-Glyceraldehyde 3-phosphate. Sedoheptulose 7-phosphate + D-Glyceraldehyde 3-phosphate <=> D-Ribose 5-phosphate + D-Xylulose 5-phosphate (R01641, EC 2.2.1.1). Catalysed by transketolase: tkt (BSY19_4140), BSY19_638, BSY19_639, BSY19_984, BSY19_986.
7) Sedoheptulose 7-phosphate + D-Glyceraldehyde 3-phosphate <=> D-Erythrose 4-phosphate + D-Fructose 6-phosphate (R08575, EC 2.2.1.2). Catalysed by transaldolase: tal (BSY19_1354).
8) D-Erythrose 4-phosphate + D-Xylulose 5-phosphate <=> D-Fructose 6-phosphate + D-Glyceraldehyde 3-phosphate. D-Fructose 6-phosphate + D-Glyceraldehyde 3-phosphate <=> D-Erythrose 4-phosphate + D-Xylulose 5-phosphate (R01067, EC 2.2.1.1). Catalysed by transketolase: tkt, BSY19_638, BSY19_639, BSY19_984, BSY19_986.
9) D-Fructose 6-phosphate <=> alpha-D-Glucose 6-phosphate. alpha-D-Glucose 6-phosphate <=> D-Fructose 6-phosphate (R13199, EC 5.3.1.9). Catalysed by glucose-6-phosphate isomerase: BSY19_4547.
10) alpha-D-Glucose 6-phosphate <=> beta-D-Glucose 6-phosphate (R02739, EC 5.3.1.9). Catalysed by glucose-6-phosphate isomerase: BSY19_4547.

Citrate cycle (TCA cycle, Krebs cycle) (module M00009, complete in this genome)
1) Acetyl-CoA + Oxaloacetate <=> Citrate. Citrate + CoA <=> Acetyl-CoA + H2O + Oxaloacetate (R00351, EC 2.3.3.1). Catalysed by citrate synthase: gltA (BSY19_2550).
2) Citrate => Isocitrate. Citrate <=> cis-Aconitate + H2O (R01325, EC 4.2.1.3). Catalysed by aconitate hydratase: acnA (BSY19_241). Then: Isocitrate <=> cis-Aconitate + H2O (R01900, EC 4.2.1.3). Catalysed by aconitate hydratase: acnA. Alternatively: Citrate <=> Isocitrate (R01324, EC 4.2.1.3). Catalysed by aconitate hydratase: acnA.
3) Isocitrate => 2-Oxoglutarate. Isocitrate + NADP+ <=> Oxalosuccinate + NADPH + H+ (R01899, EC 1.1.1.42). Catalysed by isocitrate dehydrogenase: BSY19_3392. Then: Oxalosuccinate <=> 2-Oxoglutarate + CO2 (R00268, EC 1.1.1.42). Catalysed by isocitrate dehydrogenase: BSY19_3392. Alternatively: Isocitrate + NADP+ <=> 2-Oxoglutarate + CO2 + NADPH + H+ (R00267, EC 1.1.1.42). Catalysed by isocitrate dehydrogenase: BSY19_3392.
4) 2-Oxoglutarate + Enzyme N6-(lipoyl)lysine => [Dihydrolipoyllysine-residue succinyltransferase] S-succinyldihydrolipoyllysine. 2-Oxoglutarate + Thiamin diphosphate <=> 3-Carboxy-1-hydroxypropyl-ThPP + CO2 (R00621, EC 1.2.4.2). Catalysed by 2-oxoglutarate dehydrogenase E1 component: sucA (BSY19_4234). Then: 3-Carboxy-1-hydroxypropyl-ThPP + Enzyme N6-(lipoyl)lysine <=> [Dihydrolipoyllysine-residue succinyltransferase] S-succinyldihydrolipoyllysine + Thiamin diphosphate (R03316, EC 1.2.4.2). Catalysed by 2-oxoglutarate dehydrogenase E1 component: sucA. Alternatively: 2-Oxoglutarate + Enzyme N6-(lipoyl)lysine <=> [Dihydrolipoyllysine-residue succinyltransferase] S-succinyldihydrolipoyllysine + CO2 (R01700, EC 1.2.4.2). Catalysed by 2-oxoglutarate dehydrogenase E1 component: sucA.
5) [Dihydrolipoyllysine-residue succinyltransferase] S-succinyldihydrolipoyllysine => Succinyl-CoA + Enzyme N6-(dihydrolipoyl)lysine. Succinyl-CoA + Enzyme N6-(dihydrolipoyl)lysine <=> CoA + [Dihydrolipoyllysine-residue succinyltransferase] S-succinyldihydrolipoyllysine (R02570, EC 2.3.1.61). Catalysed by 2-oxoglutarate dehydrogenase E2 component (dihydrolipoamide succinyltransferase): sucB (BSY19_4233).
6) Enzyme N6-(dihydrolipoyl)lysine => Enzyme N6-(lipoyl)lysine. Enzyme N6-(dihydrolipoyl)lysine + NAD+ <=> Enzyme N6-(lipoyl)lysine + NADH + H+ (R07618, EC 1.8.1.4). Catalysed by dihydrolipoyl dehydrogenase: lpdA (BSY19_2693), lpdA (BSY19_4231), BSY19_714.
7) Succinyl-CoA <=> Succinate. ATP + Succinate + CoA <=> ADP + Orthophosphate + Succinyl-CoA (R00405, EC 6.2.1.5). Catalysed by succinyl-CoA synthetase alpha subunit: sucD (BSY19_4235); succinyl-CoA synthetase beta subunit: sucC (BSY19_4236).
8) Succinate <=> Fumarate. Quinone + Succinate <=> Hydroquinone + Fumarate (R02164, EC 1.3.5.1). Catalysed by succinate dehydrogenase flavoprotein subunit: sdhA (BSY19_16); succinate dehydrogenase iron-sulfur subunit: BSY19_15; succinate dehydrogenase cytochrome b subunit: sdhC (BSY19_18); succinate dehydrogenase membrane anchor subunit: sdhD (BSY19_17).
9) Fumarate <=> (S)-Malate. (S)-Malate <=> Fumarate + H2O (R01082, EC 4.2.1.2). Catalysed by fumarate hydratase, class I: BSY19_1249; fumarate hydratase, class II: fumC (BSY19_3497).
10) (S)-Malate <=> Oxaloacetate. (S)-Malate + NAD+ <=> Oxaloacetate + NADH + H+ (R00342, EC 1.1.1.37). Catalysed by malate dehydrogenase: mdh (BSY19_4237).

Glycolysis, core module involving three-carbon compounds (module M00002, complete in this genome)
1) Glycerone phosphate <=> D-Glyceraldehyde 3-phosphate. D-Glyceraldehyde 3-phosphate <=> Glycerone phosphate (R01015, EC 5.3.1.1). Catalysed by triosephosphate isomerase (TIM): tpiA (BSY19_2923).
2) D-Glyceraldehyde 3-phosphate <=> 3-Phospho-D-glyceroyl phosphate. D-Glyceraldehyde 3-phosphate + Orthophosphate + NAD+ <=> 3-Phospho-D-glyceroyl phosphate + NADH + H+ (R01061, EC 1.2.1.12). Catalysed by glyceraldehyde 3-phosphate dehydrogenase (phosphorylating): gap (BSY19_4141).
3) 3-Phospho-D-glyceroyl phosphate <=> 3-Phospho-D-glycerate. ATP + 3-Phospho-D-glycerate <=> ADP + 3-Phospho-D-glyceroyl phosphate (R01512, EC 2.7.2.3). Catalysed by phosphoglycerate kinase: BSY19_4143.
4) 3-Phospho-D-glycerate <=> 2-Phospho-D-glycerate. 2-Phospho-D-glycerate <=> 3-Phospho-D-glycerate (R01518, EC 5.4.2.12). Catalysed by 2,3-bisphosphoglycerate-independent phosphoglycerate mutase: gpmI (BSY19_4106).
5) 2-Phospho-D-glycerate <=> Phosphoenolpyruvate. 2-Phospho-D-glycerate <=> Phosphoenolpyruvate + H2O (R00658, EC 4.2.1.11). Catalysed by enolase 1/2/3: eno (BSY19_2343).
6) Phosphoenolpyruvate => Pyruvate. ATP + Pyruvate <=> ADP + Phosphoenolpyruvate (R00200, EC 2.7.1.40). Catalysed by pyruvate kinase: pyk (BSY19_4647).

Glycine cleavage system (module M00621, complete in this genome)
1) Glycine + Lipoylprotein <=> [Protein]-S8-aminomethyldihydrolipoyllysine + CO2 (R03425, EC 1.4.4.2). Catalysed by glycine cleavage system P protein (glycine dehydrogenase) subunit 1: BSY19_1557; glycine cleavage system P protein (glycine dehydrogenase) subunit 2: BSY19_1558.
2) [Protein]-S8-aminomethyldihydrolipoyllysine + Tetrahydrofolate <=> Dihydrolipoylprotein + 5,10-Methylenetetrahydrofolate + Ammonia (R04125, EC 2.1.2.10). Catalysed by glycine cleavage system T protein (aminomethyltransferase): gcvT (BSY19_1555).
3) Dihydrolipoylprotein => Lipoylprotein. Dihydrolipoylprotein + NAD+ <=> Lipoylprotein + NADH + H+ (R03815, EC 1.8.1.4). Catalysed by dihydrolipoyl dehydrogenase: lpdA, BSY19_714.
4) From the substrate of step 2: Glycine + Tetrahydrofolate => Ammonia + 5,10-Methylenetetrahydrofolate. Glycine + Tetrahydrofolate + NAD+ <=> 5,10-Methylenetetrahydrofolate + Ammonia + CO2 + NADH + H+ (R01221, EC 1.4.1.27). Catalysed by glycine cleavage system P protein (glycine dehydrogenase) subunit 1: BSY19_1557; glycine cleavage system P protein (glycine dehydrogenase) subunit 2: BSY19_1558; dihydrolipoyl dehydrogenase: lpdA, BSY19_714; glycine cleavage system T protein (aminomethyltransferase): gcvT; glycine cleavage system H protein: gcvH (BSY19_1556).

Serine biosynthesis, glycerate-3P => serine (module M00020, complete in this genome)
1) 3-Phospho-D-glycerate => 3-Phosphonooxypyruvate. 3-Phospho-D-glycerate + NAD+ <=> 3-Phosphonooxypyruvate + NADH + H+ (R01513, EC 1.1.1.95). Catalysed by D-3-phosphoglycerate dehydrogenase / 2-oxoglutarate reductase: serA (BSY19_4270), BSY19_4358.
2) 3-Phosphonooxypyruvate => O-Phospho-L-serine. O-Phospho-L-serine + 2-Oxoglutarate <=> 3-Phosphonooxypyruvate + L-Glutamate (R04173, EC 2.6.1.52). Catalysed by phosphoserine aminotransferase: BSY19_4269.
3) O-Phospho-L-serine => L-Serine. O-Phospho-L-serine + H2O <=> L-Serine + Orthophosphate (R00582, EC 3.1.3.3). Catalysed by phosphoserine phosphatase: serB (BSY19_3487).

Propanoyl-CoA metabolism, propanoyl-CoA => succinyl-CoA (module M00741, complete in this genome)
1) Propanoyl-CoA => (S)-Methylmalonyl-CoA. ATP + Propanoyl-CoA + HCO3- <=> ADP + Orthophosphate + (S)-Methylmalonyl-CoA (R01859, EC 6.4.1.3). Catalysed by propionyl-CoA carboxylase alpha subunit: BSY19_3119; propionyl-CoA carboxylase beta subunit: BSY19_3356.
2) (S)-Methylmalonyl-CoA => (R)-Methylmalonyl-CoA. (R)-Methylmalonyl-CoA <=> (S)-Methylmalonyl-CoA (R02765, EC 5.1.99.1). Catalysed by methylmalonyl-CoA/ethylmalonyl-CoA epimerase: mce (BSY19_2485).
3) (R)-Methylmalonyl-CoA <=> Succinyl-CoA (R00833, EC 5.4.99.2). Catalysed by methylmalonyl-CoA mutase: BSY19_1826, BSY19_1828.

Cysteine biosynthesis, serine => cysteine (module M00021, complete in this genome)
1) L-Serine => O-Acetyl-L-serine. L-Serine + Acetyl-CoA <=> O-Acetyl-L-serine + CoA (R00586, EC 2.3.1.30). Catalysed by serine O-acetyltransferase: cysE (BSY19_3267).
2) O-Acetyl-L-serine + Hydrogen sulfide => L-Cysteine. O-Acetyl-L-serine + Hydrogen sulfide <=> L-Cysteine + Acetate (R00897, EC 2.5.1.47). Catalysed by cysteine synthase: BSY19_1698, cysK (BSY19_533).

Phosphate acetyltransferase-acetate kinase pathway, acetyl-CoA => acetate (module M00579, complete in this genome)
1) Acetyl-CoA <=> Acetyl phosphate. Acetyl-CoA + Orthophosphate <=> CoA + Acetyl phosphate (R00230, EC 2.3.1.8). Catalysed by phosphate acetyltransferase: BSY19_145.
2) Acetyl phosphate <=> Acetate. ATP + Acetate <=> ADP + Acetyl phosphate (R00315, EC 2.7.2.1). Catalysed by acetate kinase: ackA (BSY19_146).

CAM (Crassulacean acid metabolism), light (module M00169, complete in this genome)
1) (S)-Malate <=> Pyruvate + CO2. (S)-Malate + NADP+ <=> Pyruvate + CO2 + NADPH + H+ (R00216, EC 1.1.1.40). Catalysed by malate dehydrogenase (oxaloacetate-decarboxylating)(NADP+): BSY19_1808, tme (BSY19_518).
2) Pyruvate => Phosphoenolpyruvate. ATP + Pyruvate + Orthophosphate <=> AMP + Phosphoenolpyruvate + Diphosphate (R00206, EC 2.7.9.1). Catalysed by pyruvate, orthophosphate dikinase: ppdK (BSY19_1670).

Ethylmalonyl pathway (module M00373, partly present)
1) Acetyl-CoA <=> Acetoacetyl-CoA. 2 Acetyl-CoA <=> CoA + Acetoacetyl-CoA (R00238, EC 2.3.1.9). Catalysed by acetyl-CoA C-acetyltransferase: BSY19_1469, BSY19_4282, BSY19_4463, BSY19_4498.
2) Acetoacetyl-CoA <=> (R)-3-Hydroxybutanoyl-CoA. (R)-3-Hydroxybutanoyl-CoA + NADP+ <=> Acetoacetyl-CoA + NADPH + H+ (R01977, EC 1.1.1.36). Catalysed by acetoacetyl-CoA reductase: phbB (BSY19_4280).
3) (R)-3-Hydroxybutanoyl-CoA <=> Crotonoyl-CoA. (R)-3-Hydroxybutanoyl-CoA <=> Crotonoyl-CoA + H2O (R03027, EC 4.2.1.55). Catalysed by 3-hydroxybutyryl-CoA dehydratase: BSY19_1479.
4) Crotonoyl-CoA => (2S)-Ethylmalonyl-CoA. (2S)-Ethylmalonyl-CoA + NADP+ <=> Crotonoyl-CoA + CO2 + NADPH + H+ (R09291, EC 1.3.1.85). Catalysed by crotonyl-CoA carboxylase/reductase: ccrA (BSY19_2139).
5) (2S)-Ethylmalonyl-CoA <=> (2R)-Ethylmalonyl-CoA (R09979, EC 5.1.99.1). Catalysed by methylmalonyl-CoA/ethylmalonyl-CoA epimerase: mce.
6) (2R)-Ethylmalonyl-CoA <=> (2S)-Methylsuccinyl-CoA (R09292, EC 5.4.99.63). Catalysed by ethylmalonyl-CoA mutase: BSY19_4455.
7) (2S)-Methylsuccinyl-CoA => 2-Methylfumaryl-CoA. (2S)-Methylsuccinyl-CoA + Electron-transferring flavoprotein <=> 2-Methylfumaryl-CoA + Reduced electron-transferring flavoprotein (R09293, EC 1.3.8.12). Catalysed by (2S)-methylsuccinyl-CoA dehydrogenase: BSY19_2144.
8) 2-Methylfumaryl-CoA <=> L-erythro-3-Methylmalyl-CoA. L-erythro-3-Methylmalyl-CoA <=> 2-Methylfumaryl-CoA + H2O (R05076, EC 4.2.1.148). Catalysed by 2-methylfumaryl-CoA hydratase: BSY19_19.
9) L-erythro-3-Methylmalyl-CoA <=> Propanoyl-CoA + Glyoxylate. Propanoyl-CoA + Glyoxylate <=> L-erythro-3-Methylmalyl-CoA (R00934, EC 4.1.3.24). Catalysed by malyl-CoA/(S)-citramalyl-CoA lyase: BSY19_2901.
10) Glyoxylate <=> L-Malyl-CoA. L-Malyl-CoA <=> Acetyl-CoA + Glyoxylate (R00473, EC 4.1.3.24). Catalysed by malyl-CoA/(S)-citramalyl-CoA lyase: BSY19_2901.
11) L-Malyl-CoA => (S)-Malate. Reaction R10612. No gene is listed for this step.
12) From the product of step 9: Propanoyl-CoA => (S)-Methylmalonyl-CoA. Reaction R01859 (BSY19_3119, BSY19_3356), as in step 1 of module M00741.
13) (S)-Methylmalonyl-CoA => (R)-Methylmalonyl-CoA. Reaction R02765 (mce), as in step 2 of module M00741.
14) (R)-Methylmalonyl-CoA => Succinyl-CoA. Reaction R00833 (BSY19_1826, BSY19_1828), as in step 3 of module M00741.

Reductive pentose phosphate cycle (Calvin cycle) (module M00165, partly present)
1) CO2 + D-Ribulose 1,5-bisphosphate => 3-Phospho-D-glycerate. Reaction R00024. No gene is listed for this step.
2) 3-Phospho-D-glycerate <=> 3-Phospho-D-glyceroyl phosphate. Reaction R01512 (BSY19_4143), as in step 3 of module M00002.
3) 3-Phospho-D-glyceroyl phosphate <=> D-Glyceraldehyde 3-phosphate. Reaction R01061 (gap), as in step 2 of module M00002.
4) D-Glyceraldehyde 3-phosphate <=> Glycerone phosphate. Reaction R01015 (tpiA), as in step 1 of module M00002.
5) D-Glyceraldehyde 3-phosphate + Glycerone phosphate <=> D-Fructose 1,6-bisphosphate. D-Fructose 1,6-bisphosphate <=> Glycerone phosphate + D-Glyceraldehyde 3-phosphate (R01068, EC 4.1.2.13). Catalysed by fructose-bisphosphate aldolase, class II: fba (BSY19_4145).
6) D-Fructose 1,6-bisphosphate => D-Fructose 6-phosphate. D-Fructose 1,6-bisphosphate + H2O <=> D-Fructose 6-phosphate + Orthophosphate (R00762, EC 3.1.3.11). Catalysed by fructose-1,6-bisphosphatase II / sedoheptulose-1,7-bisphosphatase: glpX (BSY19_2264).
7) D-Fructose 6-phosphate + D-Glyceraldehyde 3-phosphate <=> D-Erythrose 4-phosphate + D-Xylulose 5-phosphate. Reaction R01067 (tkt, BSY19_638, BSY19_639, BSY19_984, BSY19_986), as in step 8 of module M00004.
8) D-Erythrose 4-phosphate + Glycerone phosphate => Sedoheptulose 1,7-bisphosphate. Sedoheptulose 1,7-bisphosphate <=> Glycerone phosphate + D-Erythrose 4-phosphate (R01829, EC 4.1.2.13). Catalysed by fructose-bisphosphate aldolase, class II: fba.
9) From the product of step 7: D-Erythrose 4-phosphate + D-Fructose 6-phosphate <=> Sedoheptulose 7-phosphate + D-Glyceraldehyde 3-phosphate. Reaction R08575 (tal), as in step 7 of module M00004.
10) From the product of step 8: Sedoheptulose 1,7-bisphosphate => Sedoheptulose 7-phosphate. Sedoheptulose 1,7-bisphosphate + H2O <=> Sedoheptulose 7-phosphate + Orthophosphate (R01845, EC 3.1.3.11, 3.1.3.37). Catalysed by fructose-1,6-bisphosphatase II / sedoheptulose-1,7-bisphosphatase: glpX.
11) Sedoheptulose 7-phosphate + D-Glyceraldehyde 3-phosphate <=> D-Ribose 5-phosphate + D-Xylulose 5-phosphate. Reaction R01641 (tkt, BSY19_638, BSY19_639, BSY19_984, BSY19_986), as in step 6 of module M00004.
12) D-Ribose 5-phosphate <=> D-Ribulose 5-phosphate. Reaction R01056 (rpiA), as in step 5 of module M00004.
13) From the product of step 11: D-Xylulose 5-phosphate <=> D-Ribulose 5-phosphate. Reaction R01529 (rpe), as in step 4 of module M00004.
14) D-Ribulose 5-phosphate => D-Ribulose 1,5-bisphosphate. Reaction R01523. No gene is listed for this step.

3-Hydroxypropionate bi-cycle (module M00376, partly present)
1) Acetyl-CoA => Malonyl-CoA. ATP + Acetyl-CoA + HCO3- <=> ADP + Orthophosphate + Malonyl-CoA (R00742, EC 6.4.1.2). Catalysed by acetyl-CoA carboxylase, biotin carboxylase subunit: accC (BSY19_2791); acetyl-CoA carboxylase carboxyl transferase subunit alpha: accA (BSY19_77); acetyl-CoA carboxylase carboxyl transferase subunit beta: accD (BSY19_460); acetyl-CoA carboxylase biotin carboxyl carrier protein: accB (BSY19_2792).
2) Malonyl-CoA => 3-Oxopropanoate. Reaction R00740. No gene is listed for this step.
3) 3-Oxopropanoate => 3-Hydroxypropanoate. Reaction R09289. No gene is listed for this step.
4) 3-Hydroxypropanoate => 3-Hydroxypropionyl-CoA. Reaction R09286. No gene is listed for this step.
5) 3-Hydroxypropionyl-CoA => Propenoyl-CoA. 3-Hydroxypropionyl-CoA <=> Propenoyl-CoA + H2O (R03045, EC 4.2.1.17). Catalysed by 3-hydroxyacyl-CoA dehydrogenase / enoyl-CoA hydratase / 3-hydroxybutyryl-CoA epimerase: BSY19_1470.
6) Propenoyl-CoA => Propanoyl-CoA. Reaction R00919. No gene is listed for this step.
7) Propanoyl-CoA => (S)-Methylmalonyl-CoA. Reaction R01859 (BSY19_3119, BSY19_3356), as in step 1 of module M00741.
8) (S)-Methylmalonyl-CoA => (R)-Methylmalonyl-CoA. Reaction R02765 (mce), as in step 2 of module M00741.
9) (R)-Methylmalonyl-CoA => Succinyl-CoA. Reaction R00833 (BSY19_1826, BSY19_1828), as in step 3 of module M00741.
10) Succinyl-CoA <=> Succinate. Reaction R00406. No gene is listed for this step.
11) Succinate <=> Fumarate. Reaction R02164 (sdhA, BSY19_15, sdhC, sdhD), as in step 8 of module M00009.
12) Fumarate <=> (S)-Malate. Reaction R01082 (BSY19_1249, fumC), as in step 9 of module M00009.
13) (S)-Malate <=> L-Malyl-CoA. Reaction R00406. No gene is listed for this step.
14) L-Malyl-CoA <=> Acetyl-CoA + Glyoxylate. Reaction R00473 (BSY19_2901), as in step 10 of module M00373.
15) From the product of step 6: Propanoyl-CoA <=> L-erythro-3-Methylmalyl-CoA. Reaction R00934 (BSY19_2901), as in step 9 of module M00373.
16) L-erythro-3-Methylmalyl-CoA <=> 2-Methylfumaryl-CoA. Reaction R05076 (BSY19_19), as in step 8 of module M00373.
17) 2-Methylfumaryl-CoA => 3-Methylfumaryl-CoA. Reaction R09283. No gene is listed for this step.
18) 3-Methylfumaryl-CoA => (3S)-Citramalyl-CoA. Reaction R09282. No gene is listed for this step.
19) (3S)-Citramalyl-CoA <=> Acetyl-CoA + Pyruvate (R00237, EC 4.1.3.25). Catalysed by malyl-CoA/(S)-citramalyl-CoA lyase: BSY19_2901.

Formaldehyde assimilation, serine pathway (module M00346, partly present)
1) Glycine => L-Serine. 5,10-Methylenetetrahydrofolate + Glycine + H2O <=> Tetrahydrofolate + L-Serine (R00945, EC 2.1.2.1). Catalysed by glycine hydroxymethyltransferase: BSY19_2203, BSY19_3265.
2) L-Serine => Hydroxypyruvate. L-Serine + Glyoxylate <=> Hydroxypyruvate + Glycine (R00588, EC 2.6.1.45). Catalysed by alanine-glyoxylate transaminase / serine-glyoxylate transaminase / serine-pyruvate transaminase: BSY19_3047.
3) Hydroxypyruvate => D-Glycerate. Reaction R01388. No gene is listed for this step.
4) D-Glycerate => 2-Phospho-D-glycerate. D-Glycerate + ATP <=> 2-Phospho-D-glycerate + ADP (R08572, EC 2.7.1.165). Catalysed by glycerate 2-kinase: BSY19_4649.
5) 2-Phospho-D-glycerate <=> Phosphoenolpyruvate. Reaction R00658 (eno), as in step 5 of module M00002.
6) Phosphoenolpyruvate => Oxaloacetate. Orthophosphate + Oxaloacetate <=> H2O + Phosphoenolpyruvate + CO2 (R00345, EC 4.1.1.31). Catalysed by phosphoenolpyruvate carboxylase: BSY19_3279.
7) Oxaloacetate <=> (S)-Malate. Reaction R00342 (mdh), as in step 10 of module M00009.
8) (S)-Malate => L-Malyl-CoA. Reaction R01256. No gene is listed for this step.
9) L-Malyl-CoA <=> Glyoxylate. Reaction R00473 (BSY19_2901), as in step 10 of module M00373.
10) Glyoxylate => Glycine. Reaction R00588 (BSY19_3047), as in step 2 of module M00346.

Semi-phosphorylative Entner-Doudoroff pathway, gluconate => glycerate-3P (module M00308, partly present)
1) D-Gluconic acid => 2-Dehydro-3-deoxy-D-gluconate. Reaction R01538. No gene is listed for this step.
2) 2-Dehydro-3-deoxy-D-gluconate => 2-Dehydro-3-deoxy-6-phospho-D-gluconate. ATP + 2-Dehydro-3-deoxy-D-gluconate <=> ADP + 2-Dehydro-3-deoxy-6-phospho-D-gluconate (R01541, EC 2.7.1.45). Catalysed by 2-dehydro-3-deoxygluconokinase: BSY19_3849.
3) 2-Dehydro-3-deoxy-6-phospho-D-gluconate <=> D-Glyceraldehyde 3-phosphate + Pyruvate (R05605, EC 4.1.2.14). Catalysed by 2-dehydro-3-deoxyphosphogluconate aldolase / (4S)-4-hydroxy-2-oxoglutarate aldolase: eda (BSY19_1429).
4) D-Glyceraldehyde 3-phosphate <=> 3-Phospho-D-glyceroyl phosphate. Reaction R01061 (gap), as in step 2 of module M00002.
5) 3-Phospho-D-glyceroyl phosphate <=> 3-Phospho-D-glycerate. Reaction R01512 (BSY19_4143), as in step 3 of module M00002.

Further reactions
  Crotonoyl-CoA <=> (S)-3-Hydroxybutanoyl-CoA. (S)-3-Hydroxybutanoyl-CoA <=> Crotonoyl-CoA + H2O (R03026, EC 4.2.1.150, 4.2.1.17). Catalysed by short-chain-enoyl-CoA hydratase: BSY19_3952; 3-hydroxyacyl-CoA dehydrogenase / enoyl-CoA hydratase / 3-hydroxybutyryl-CoA epimerase: BSY19_1470.
  (S)-3-Hydroxybutanoyl-CoA <=> Acetoacetyl-CoA. (S)-3-Hydroxybutanoyl-CoA + NAD+ <=> Acetoacetyl-CoA + NADH + H+ (R01975, EC 1.1.1.35). Catalysed by 3-hydroxyacyl-CoA dehydrogenase / enoyl-CoA hydratase / 3-hydroxybutyryl-CoA epimerase: BSY19_1470; 3-hydroxyacyl-CoA dehydrogenase: BSY19_4499.
  alpha-D-Glucose => alpha-D-Glucose 6-phosphate. ATP + alpha-D-Glucose <=> ADP + alpha-D-Glucose 6-phosphate (R01786, EC 2.7.1.2). Catalysed by glucokinase: BSY19_3832.
  Hydrogen peroxide => Oxygen. 2 Hydrogen peroxide <=> Oxygen + 2 H2O (R00009, EC 1.11.1.6). Catalysed by catalase: BSY19_2767.
  Glyoxylate + L-Glutamate => 2-Oxoglutarate + Glycine. Glycine + 2-Oxoglutarate <=> Glyoxylate + L-Glutamate (R00372, EC 2.6.1.44). Catalysed by alanine-glyoxylate transaminase / serine-glyoxylate transaminase / serine-pyruvate transaminase: BSY19_3047.
  Glyoxylate => Glycine. L-Alanine + Glyoxylate <=> Pyruvate + Glycine (R00369, EC 2.6.1.44). Catalysed by alanine-glyoxylate transaminase / serine-glyoxylate transaminase / serine-pyruvate transaminase: BSY19_3047.
  Acetate => Acetyl-CoA. ATP + Acetate + CoA <=> AMP + Diphosphate + Acetyl-CoA (R00235, EC 6.2.1.1). Catalysed by acetyl-CoA synthetase: BSY19_4190, BSY19_4458, acs (BSY19_7).
  Formate + Tetrahydrofolate => 10-Formyltetrahydrofolate. Tetrahydrofolate + Formate + ATP <=> ADP + Orthophosphate + 10-Formyltetrahydrofolate (R00943, EC 6.3.4.3). Catalysed by formate--tetrahydrofolate ligase: fhs (BSY19_4111).
  10-Formyltetrahydrofolate => 5,10-Methenyltetrahydrofolate. 5,10-Methenyltetrahydrofolate + H2O <=> 10-Formyltetrahydrofolate + H+ (R01655, EC 3.5.4.9). Catalysed by methylenetetrahydrofolate dehydrogenase (NADP+) / methenyltetrahydrofolate cyclohydrolase: BSY19_4230.
  5,10-Methenyltetrahydrofolate => 5,10-Methylenetetrahydrofolate. 5,10-Methylenetetrahydrofolate + NADP+ <=> 5,10-Methenyltetrahydrofolate + NADPH (R01220, EC 1.5.1.5). Catalysed by methylenetetrahydrofolate dehydrogenase (NADP+) / methenyltetrahydrofolate cyclohydrolase: BSY19_4230.
  5,10-Methylenetetrahydrofolate => 5-Methyltetrahydrofolate. 5-Methyltetrahydrofolate + NAD+ <=> 5,10-Methylenetetrahydrofolate + NADH + H+ (R07168, EC 1.5.1.54). Catalysed by methylenetetrahydrofolate reductase (NADH): metF (BSY19_3563).
  3-Oxopropanoate => Acetyl-CoA. 3-Oxopropanoate + CoA + NAD+ <=> Acetyl-CoA + CO2 + NADH + H+ (R00705, EC 1.2.1.18, 1.2.1.27). Catalysed by malonate-semialdehyde dehydrogenase (acetylating) / methylmalonate-semialdehyde dehydrogenase: mmsA (BSY19_1349).
  3-Oxopropanoate => Acetyl-CoA. 3-Oxopropanoate + CoA + NADP+ <=> Acetyl-CoA + CO2 + NADPH + H+ (R00706, EC 1.2.1.18). Catalysed by malonate-semialdehyde dehydrogenase (acetylating) / methylmalonate-semialdehyde dehydrogenase: mmsA.
  Oxaloacetate => Phosphoenolpyruvate. ATP + Oxaloacetate <=> ADP + Phosphoenolpyruvate + CO2 (R00341, EC 4.1.1.49). Catalysed by phosphoenolpyruvate carboxykinase (ATP): pckA (BSY19_679).
  D-Ribose 5-phosphate <=> 5-Phospho-alpha-D-ribose 1-diphosphate. ATP + D-Ribose 5-phosphate <=> AMP + 5-Phospho-alpha-D-ribose 1-diphosphate (R01049, EC 2.7.6.1). Catalysed by ribose-phosphate pyrophosphokinase: prs (BSY19_3782).
  (Z)-But-2-ene-1,2,3-tricarboxylate <=> (2S,3R)-3-Hydroxybutane-1,2,3-tricarboxylate. (2S,3R)-3-Hydroxybutane-1,2,3-tricarboxylate <=> (Z)-But-2-ene-1,2,3-tricarboxylate + H2O (R04425, EC 4.2.1.99). Catalysed by aconitate hydratase A / 2-methylisocitrate dehydratase: acnA.
  (S)-Malate <=> Acetyl-CoA + Glyoxylate. (S)-Malate + CoA <=> Acetyl-CoA + H2O + Glyoxylate (R00472, EC 2.3.3.9). Catalysed by malate synthase: aceB (BSY19_4094).
  Pyruvate => Acetyl-CoA. Pyruvate + CoA + NAD+ <=> Acetyl-CoA + CO2 + NADH + H+ (R00209, EC 1.2.1.104). Catalysed by pyruvate dehydrogenase E1 component subunit alpha: pdhA (BSY19_2690); pyruvate dehydrogenase E1 component subunit beta: BSY19_2691; pyruvate dehydrogenase E1 component: BSY19_4355; dihydrolipoyl dehydrogenase: lpdA, BSY19_714; pyruvate dehydrogenase E2 component (dihydrolipoyllysine-residue acetyltransferase): BSY19_2692.
  Succinate semialdehyde <=> 4-Hydroxybutanoic acid. 4-Hydroxybutanoic acid + NAD+ <=> Succinate semialdehyde + NADH + H+ (R01644, EC 1.1.1.61). Catalysed by 4-hydroxybutyrate dehydrogenase: BSY19_3748.
  (S)-3-Hydroxybutanoyl-CoA <=> Acetoacetyl-CoA. (S)-3-Hydroxybutanoyl-CoA + NADP+ <=> Acetoacetyl-CoA + NADPH + H+ (R01976, EC 1.1.1.157). Catalysed by 3-hydroxybutyryl-CoA dehydrogenase: BSY19_4605.
  2-Oxoglutarate => Succinyl-CoA. 2-Oxoglutarate + CoA + NAD+ <=> Succinyl-CoA + CO2 + NADH + H+ (R08549, EC 1.2.1.105). Catalysed by 2-oxoglutarate dehydrogenase E1 component: sucA; dihydrolipoyl dehydrogenase: lpdA, BSY19_714; 2-oxoglutarate dehydrogenase E2 component (dihydrolipoamide succinyltransferase): sucB.
  alpha-D-Glucose 6-phosphate <=> beta-D-Fructose 6-phosphate (R02740, EC 5.3.1.9). Catalysed by glucose-6-phosphate isomerase: BSY19_4547.
  L-Serine => Ammonia + Pyruvate. L-Serine <=> Pyruvate + Ammonia (R00220, EC 4.3.1.19). Catalysed by threonine dehydratase: BSY19_1298, BSY19_1433, ilvA (BSY19_2193), BSY19_4421.
  Formate => CO2. Formate + NAD+ <=> H+ + CO2 + NADH (R00519, EC 1.17.1.9). Catalysed by formate dehydrogenase major subunit: BSY19_1457; formate dehydrogenase iron-sulfur subunit: BSY19_1458; formate dehydrogenase subunit gamma: BSY19_1459.
  D-Gluconic acid => 6-Phospho-D-gluconate. ATP + D-Gluconic acid <=> ADP + 6-Phospho-D-gluconate (R01737, EC 2.7.1.12). Catalysed by gluconokinase: BSY19_2381.
  Formaldehyde => Formate. S-Formylglutathione + H2O <=> Formate + Glutathione (R00527, EC 3.1.2.12). Catalysed by S-formylglutathione hydrolase: fghA (BSY19_4099).
  Formaldehyde => Formate. S-(Hydroxymethyl)glutathione + NAD+ <=> S-Formylglutathione + NADH + H+ (R06983, EC 1.1.1.284). Catalysed by S-(hydroxymethyl)glutathione dehydrogenase / alcohol dehydrogenase: BSY19_4098, BSY19_637.
  D-Glucono-1,5-lactone => D-Gluconic acid. D-Glucono-1,5-lactone + H2O <=> D-Gluconic acid (R01519, EC 3.1.1.17). Catalysed by gluconolactonase: BSY19_1723, BSY19_1889, BSY19_2408.

Modules complete in this genome
  Serine biosynthesis, glycerate-3P => serine (M00020)
  Cysteine biosynthesis, serine => cysteine (M00021)
  Citrate cycle, first carbon oxidation, oxaloacetate => 2-oxoglutarate (M00010)
  Citrate cycle, second carbon oxidation, 2-oxoglutarate => oxaloacetate (M00011)
  Glycolysis, core module involving three-carbon compounds (M00002)
  Pentose phosphate pathway (Pentose phosphate cycle) (M00004)
  PRPP biosynthesis, ribose-5P => PRPP (M00005)
  Pentose phosphate pathway, oxidative phase, glucose-6P => ribulose-5P (M00006)
  Pentose phosphate pathway, non-oxidative phase, fructose-6P => ribose-5P (M00007)
  Citrate cycle (TCA cycle, Krebs cycle) (M00009)
  Propanoyl-CoA metabolism, propanoyl-CoA => succinyl-CoA (M00741)
  Glycine cleavage system (M00621)
  Phosphate acetyltransferase-acetate kinase pathway, acetyl-CoA => acetate (M00579)
  CAM (Crassulacean acid metabolism), dark (M00168)
  Pyruvate oxidation, pyruvate => acetyl-CoA (M00307)
  CAM (Crassulacean acid metabolism), light (M00169)
